One subsystem of CfelisWinnie (maureencarey/paradigm), a genome-scale metabolic model of an organism or community that the file does not name: 65 reactions and 46 genes.
The model file names no subsystems; reactions are grouped by the subsystem or pathway that their identifiers have in BiGG, VMH, KEGG or MetaCyc, so a group may be only a fragment of its pathway.

1. Dihydrofolate synthase, EC 6.3.2.17, 6.3.2.12
   ATP + Dihydropteroate + L-Glutamate -> ADP + 7,8-Dihydrofolate + H+ + Phosphate  (cytosol)
   Genes: CF001160.mRNA-p1 [CF001160_._mRNA-p1]

2. Dihydrofolate reductase, EC 1.5.1.3
   7,8-Dihydrofolate + H+ + NADPH -> NADP+ + 5,6,7,8-Tetrahydrofolate  (cytosol)
   Genes: CF000844.mRNA-p1 [CF000844_._mRNA-p1]

3. Erythrose 4-phosphate dehydrogenase, EC 1.2.1.72
   D-Erythrose 4-phosphate + H2O + NAD+ -> 4-Phospho-D-erythronate + 2 H+ + NADH  (cytosol)
   Genes: CF002614.mRNA-p1 [CF002614_._mRNA-p1]

4. Glutamyl-tRNA synthetase, EC 6.1.1.24, 6.1.1.17
   ATP + L-Glutamate + TRNA (Glu) -> AMP + L-Glutamyl-tRNA(Glu) + Diphosphate  (cytosol)
   Genes: CF001699.mRNA-p1 [CF001699_._mRNA-p1]

5. Glutathione oxidoreductase, EC 1.8.1.7
   Oxidized glutathione + H+ + NADPH -> 2 Reduced glutathione + NADP+  (cytosol)
   Genes: CF001257.mRNA-p1 [CF001257_._mRNA-p1] or CF003391.mRNA-p1 [CF003391_._mRNA-p1]

6. Lipoate-ATP adenylate transferase, EC 2.7.7.63, 6.3.1.20
   ATP + Lipoate -> Lipoyl-AMP + Diphosphate  (cytosol)
   Genes: CF003881.mRNA-p1 [CF003881_._mRNA-p1]

7. Lipoyl-adenylate protein ligase
   Lipoyl-AMP -> AMP + Lipoate (protein bound)  (cytosol)
   Genes: CF003881.mRNA-p1 [CF003881_._mRNA-p1]

8. Molybdopterin synthase sulfurylase
   ATP + H+ + MoaD Protein with carboxylate -> MoaD Protein with bound AMP + Diphosphate  (cytosol)
   Genes: CF001851.mRNA-p1 [CF001851_._mRNA-p1]

9. MoaD sulfuration (nadh, assumed)
   IscS with bound sulfur + MoaD Protein with bound AMP + NADH -> AMP + IscS sulfur acceptor protein + MoaD Protein with thiocarboxylate + NAD+  (cytosol)
   Genes: CF000709.mRNA-p1 [CF000709_._mRNA-p1]

10. ISC Cysteine desulfuration
   L-Cysteine + IscS sulfur acceptor protein -> L-Alanine + IscS with bound sulfur  (cytosol)
   Genes: CF000709.mRNA-p1 [CF000709_._mRNA-p1]

11. Alanine transaminase
   L-Alanine + Pyridoxal 5'-phosphate -> Pyridoxamine 5'-phosphate + Pyruvate  (cytosol)
   Genes: CF002465.mRNA-p1 [CF002465_._mRNA-p1]

12. 1-deoxy-D-xylulose 5-phosphate synthase, EC 2.2.1.7
   Glyceraldehyde 3-phosphate + H+ + Pyruvate -> CO2 + 1-deoxy-D-xylulose 5-phosphate  (cytosol)
   Genes: CF002684.mRNA-p1 [CF002684_._mRNA-p1] or CF002895.mRNA-p1 [CF002895_._mRNA-p1]

13. 1-deoxy-D-xylulose reductoisomerase, EC 1.1.1.267
   1-deoxy-D-xylulose 5-phosphate + H+ + NADPH -> 2-C-methyl-D-erythritol 4-phosphate + NADP+  (cytosol)
   Genes: CF000414.mRNA-p1 [CF000414_._mRNA-p1]

14. 2-C-methyl-D-erythritol 4-phosphate cytidylyltransferase, EC 2.7.7.60
   2-C-methyl-D-erythritol 4-phosphate + CTP + H+ -> 4-(cytidine 5'-diphospho)-2-C-methyl-D-erythritol + Diphosphate  (cytosol)
   Genes: CF000009.mRNA-p1 [CF000009_._mRNA-p1] or CF001225.mRNA-p1 [CF001225_._mRNA-p1]

15. 4-(cytidine 5'-diphospho)-2-C-methyl-D-erythritol kinase, EC 2.7.1.148
   4-(cytidine 5'-diphospho)-2-C-methyl-D-erythritol + ATP -> 2-phospho-4-(cytidine 5'-diphospho)-2-C-methyl-D-erythritol + ADP + H+  (cytosol)
   Genes: CF000194.mRNA-p1 [CF000194_._mRNA-p1]

16. 2-C-methyl-D-erythritol 2,4-cyclodiphosphate synthase, EC 4.6.1.12
   2-phospho-4-(cytidine 5'-diphospho)-2-C-methyl-D-erythritol -> 2-C-methyl-D-erythritol 2,4-cyclodiphosphate + CMP  (cytosol)
   Genes: CF001225.mRNA-p1 [CF001225_._mRNA-p1]

17. 2C-methyl-D-erythritol 2,4 cyclodiphosphate dehydratase
   2-C-methyl-D-erythritol 2,4-cyclodiphosphate + 2 Flavodoxin reduced + H+ -> 2 Flavodoxin semi oxidized + 1-hydroxy-2-methyl-2-(E)-butenyl 4-diphosphate + H2O  (cytosol)
   Genes: CF001387.mRNA-p1 [CF001387_._mRNA-p1] or CF001400.mRNA-p1 [CF001400_._mRNA-p1]

18. 1-hydroxy-2-methyl-2-(E)-butenyl 4-diphosphate reductase (dmpp), EC 1.17.1.2
   1-hydroxy-2-methyl-2-(E)-butenyl 4-diphosphate + H+ + NADH -> Dimethylallyl diphosphate + H2O + NAD+  (cytosol)
   Genes: CF003567.mRNA-p1 [CF003567_._mRNA-p1]

19. Dimethylallyltranstransferase, EC 2.5.1.1
   Dimethylallyl diphosphate + Isopentenyl diphosphate -> Geranyl diphosphate + Diphosphate  (cytosol)
   Genes: CF002760.mRNA-p1 [CF002760_._mRNA-p1]

20. Geranyltranstransferase, EC 2.5.1.10
   Geranyl diphosphate + Isopentenyl diphosphate -> Farnesyl diphosphate + Diphosphate  (cytosol)
   Genes: CF002760.mRNA-p1 [CF002760_._mRNA-p1] or CF004034.mRNA-p1 [CF004034_._mRNA-p1]

21. Octaprenyl pyrophosphate synthase, EC 2.5.1.90
   Farnesyl diphosphate + 5 Isopentenyl diphosphate -> All-trans-Octaprenyl diphosphate + 5 Diphosphate  (cytosol)
   Genes: CF000821.mRNA-p1 [CF000821_._mRNA-p1]

22. Undecaprenyl diphosphate synthase, EC 2.5.1.31
   Farnesyl diphosphate + 8 Isopentenyl diphosphate -> 8 Diphosphate + Undecaprenyl diphosphate  (cytosol)
   Genes: CF004034.mRNA-p1 [CF004034_._mRNA-p1]

23. Heme O synthase, EC 2.5.1.-
   Farnesyl diphosphate + H2O + Protoheme C34H30FeN4O4 -> Heme O C49H56FeN4O5 + Diphosphate  (cytosol)
   Genes: CF003975.mRNA-p1 [CF003975_._mRNA-p1]

24. Heme A synthase, EC 1.3
   H2O + Heme O C49H56FeN4O5 -> 4 H+ + Heme A C49H55FeN4O6  (cytosol)

25. 1-hydroxy-2-methyl-2-(E)-butenyl 4-diphosphate reductase (ipdp), EC 1.17.1.2
   1-hydroxy-2-methyl-2-(E)-butenyl 4-diphosphate + H+ + NADH -> H2O + Isopentenyl diphosphate + NAD+  (cytosol)
   Genes: CF003567.mRNA-p1 [CF003567_._mRNA-p1]

26. 2C-methyl-D-erythritol 2,4 cyclodiphosphate dehydratase
   2-C-methyl-D-erythritol 2,4-cyclodiphosphate + NADH -> 1-hydroxy-2-methyl-2-(E)-butenyl 4-diphosphate + H2O + NAD+  (cytosol)
   Genes: CF001387.mRNA-p1 [CF001387_._mRNA-p1] or CF001400.mRNA-p1 [CF001400_._mRNA-p1]

27. Thiazole phosphate synthesis
   ATP + L-Cysteine + 1-deoxy-D-xylulose 5-phosphate + L-Tyrosine -> 4-Hydroxy-benzyl alcohol + 4-Methyl-5-(2-phosphoethyl)-thiazole + L-Alanine + AMP + CO2 + H2O + H+ + Diphosphate  (cytosol)
   Genes: (CF000667.mRNA-p1 [CF000667_._mRNA-p1] and CF000783.mRNA-p1 [CF000783_._mRNA-p1]) or CF000667.mRNA-p1 [CF000667_._mRNA-p1] or CF000709.mRNA-p1 [CF000709_._mRNA-p1]

28. Thiazole phosphate synthesis
   ATP + Dehydroglycine + 1-deoxy-D-xylulose 5-phosphate + H+ + IscS with bound sulfur + NADPH -> 4-Methyl-5-(2-phosphoethyl)-thiazole + AMP + CO2 + 2 H2O + IscS sulfur acceptor protein + NADP+ + Diphosphate  (cytosol)
   Genes: CF000709.mRNA-p1 [CF000709_._mRNA-p1] or CF001851.mRNA-p1 [CF001851_._mRNA-p1]

29. ISC [2Fe-2S] Synthesis
   FADH2 + 2 Fe2+ + 2 IscS with bound sulfur + IscU scaffold protein -> FAD + 6 H+ + 2 IscS sulfur acceptor protein + IscU with bound [2Fe-2S] cluster  (cytosol)
   Genes: (CF000709.mRNA-p1 [CF000709_._mRNA-p1] and CF002633.mRNA-p1 [CF002633_._mRNA-p1]) or CF000709.mRNA-p1 [CF000709_._mRNA-p1] or CF002633.mRNA-p1 [CF002633_._mRNA-p1]

30. ISC [2Fe-2S] Synthesis II
   FADH2 + 2 Fe2+ + 2 IscS with bound sulfur + IscU with bound [2Fe-2S] cluster -> FAD + 6 H+ + 2 IscS sulfur acceptor protein + IscU with two bound [2Fe-2S] clusters  (cytosol)
   Genes: (CF000709.mRNA-p1 [CF000709_._mRNA-p1] and CF002633.mRNA-p1 [CF002633_._mRNA-p1]) or CF000709.mRNA-p1 [CF000709_._mRNA-p1] or CF002633.mRNA-p1 [CF002633_._mRNA-p1]

31. ISC [4Fe-4S] Reduction
   FADH2 + 2 H+ + IscU with two bound [2Fe-2S] clusters -> FAD + IscU with bound [4Fe-4S] cluster  (cytosol)
   Genes: CF002633.mRNA-p1 [CF002633_._mRNA-p1]

32. ISC [4Fe-4S] Transfer
   4 H+ + IscU with bound [4Fe-4S] cluster -> [4Fe-4S] iron-sulfur cluster + IscU scaffold protein  (cytosol)
   Genes: CF002633.mRNA-p1 [CF002633_._mRNA-p1]

33. ISC [2Fe-2S] regeneration
   [2Fe-1S] desulfurated iron-sulfur cluster + IscS with bound sulfur + IscU scaffold protein -> 4 H+ + IscS sulfur acceptor protein + IscU with bound [2Fe-2S] cluster  (cytosol)
   Genes: (CF000709.mRNA-p1 [CF000709_._mRNA-p1] and CF002633.mRNA-p1 [CF002633_._mRNA-p1]) or CF000709.mRNA-p1 [CF000709_._mRNA-p1] or CF002633.mRNA-p1 [CF002633_._mRNA-p1]

34. ISC [2Fe-2S] Transfer
   4 H+ + IscU with bound [2Fe-2S] cluster -> [2Fe-2S] iron-sulfur cluster + IscU scaffold protein  (cytosol)
   Genes: CF002633.mRNA-p1 [CF002633_._mRNA-p1]

35. NAD kinase, EC 2.7.1.23
   ATP + NAD+ -> ADP + H+ + NADP+  (cytosol)
   Genes: CF002178.mRNA-p1 [CF002178_._mRNA-p1]

36. Pantothenate kinase, EC 2.7.1.33
   ATP + (R)-Pantothenate -> D-4'-Phosphopantothenate + ADP + H+  (cytosol)
   Genes: CF002038.mRNA-p1 [CF002038_._mRNA-p1]

37. Porphobilinogen synthase, EC 4.2.1.24
   2 5-Amino-4-oxopentanoate -> 2 H2O + H+ + Porphobilinogen  (cytosol)
   Genes: CF001000.mRNA-p1 [CF001000_._mRNA-p1]

38. Riboflavin kinase, EC 2.7.1.26
   ATP + Riboflavin -> ADP + FMN + H+  (cytosol)
   Genes: CF002221.mRNA-p1 [CF002221_._mRNA-p1]

39. FMN reductase, EC 1.5.1.39, 1.5.1.-, 1.5.1.38
   FMN + H+ + NADPH -> Reduced FMN + NADP+  (cytosol)
   Genes: CF000777.mRNA-p1 [CF000777_._mRNA-p1]

40. 3-Dimethylubiquinonol 3-methyltransferase, EC 2.1.1.64
   2-Octaprenyl-3-methyl-5-hydroxy-6-methoxy-1,4-benzoquinol + S-Adenosyl-L-methionine -> S-Adenosyl-L-homocysteine + H+ + Ubiquinol-8  (cytosol)
   Genes: CF003271.mRNA-p1 [CF003271_._mRNA-p1]

41. Dephospho-CoA kinase, EC 2.7.1.24
   ATP + Dephospho-CoA -> ADP + CoA + H+  (cytosol)
   Genes: CF003650.mRNA-p1 [CF003650_._mRNA-p1]

42. Flavin reductase, EC 1.5.1.41, 1.5.1.30
   H+ + NADPH + Riboflavin -> NADP+ + Reduced riboflavin  (cytosol)
   Genes: CF000777.mRNA-p1 [CF000777_._mRNA-p1]

43. Octanoate non-lipoylated apo domain ligase
   ATP + H+ + Octanoate (n-C8:0) -> AMP + Octanoate (protein bound) + Diphosphate  (cytosol)
   Genes: CF003881.mRNA-p1 [CF003881_._mRNA-p1]

44. 3-Oxo-glutaryl-[ACP] methyl ester reductase
   H+ + NADPH + 3-Oxo-glutaryl-[acyl-carrier protein] methyl ester -> 3-Hydroxyglutaryl-[acyl-carrier protein] methyl ester + NADP+  (cytosol)
   Genes: CF000920.mRNA-p1 [CF000920_._mRNA-p1]

45. 3-Oxo-pimeloyl-[ACP] methyl ester reductase
   H+ + NADPH + 3-Oxo-pimeloyl-[acyl-carrier protein] methyl ester -> 3-Hydroxypimeloyl-[acyl-carrier protein] methyl ester + NADP+  (cytosol)
   Genes: CF000920.mRNA-p1 [CF000920_._mRNA-p1]

46. D-alanine transaminase
   D-Alanine + Pyridoxal 5'-phosphate -> Pyridoxamine 5'-phosphate + Pyruvate  (cytosol)
   Genes: CF002465.mRNA-p1 [CF002465_._mRNA-p1]

47. FAD reductase, EC 1.5.1.45, 1.5.1.30
   FAD + H+ + NADPH -> FADH2 + NADP+  (cytosol)
   Genes: CF000777.mRNA-p1 [CF000777_._mRNA-p1]

48. Gamma-glutamylcysteine synthetase, EC 6.3.2.2
   ATP + L-Cysteine + L-Glutamate -> ADP + Gamma-L-Glutamyl-L-cysteine + H+ + Phosphate  (cytosol)
   Genes: CF000131.mRNA-p1 [CF000131_._mRNA-p1]

49. Glutathione synthetase, EC 6.3.2.3
   ATP + Gamma-L-Glutamyl-L-cysteine + Glycine -> ADP + Reduced glutathione + H+ + Phosphate  (cytosol)
   Genes: CF003003.mRNA-p1 [CF003003_._mRNA-p1]

50. 2-Octaprenylphenol hydroxylase
   2-Octaprenylphenol + 0.5 O2 -> 2-Octaprenyl-6-hydroxyphenol  (cytosol)
   Genes: CF000078.mRNA-p1 [CF000078_._mRNA-p1] or CF000387.mRNA-p1 [CF000387_._mRNA-p1]

51. 2-octaprenyl-6-hydroxyphenol methylase, EC 2.1.1.222
   2-Octaprenyl-6-hydroxyphenol + S-Adenosyl-L-methionine -> 2-Octaprenyl-6-methoxyphenol + S-Adenosyl-L-homocysteine + H+  (cytosol)
   Genes: CF003271.mRNA-p1 [CF003271_._mRNA-p1]

52. S-adenosylmethione:2-demthylmenaquinole methyltransferase (menaquinone 8), EC 2.1.1.163
   2-Demethylmenaquinol 8 + S-Adenosyl-L-methionine -> S-Adenosyl-L-homocysteine + H+ + Menaquinol 8  (cytosol)
   Genes: CF002841.mRNA-p1 [CF002841_._mRNA-p1]

53. 2,3-dihydroxybenzoate adenylate synthase, EC 2.7.7.58
   2,3-Dihydroxybenzoate + ATP + H+ -> (2,3-Dihydroxybenzoyl)adenylate + Diphosphate  (cytosol)
   Genes: CF003219.mRNA-p1 [CF003219_._mRNA-p1]

54. Dihydroneopterin triphosphate pyrophosphatase, EC 3.6.1.67
   2-Amino-4-hydroxy-6-(erythro-1,2,3-trihydroxypropyl)dihydropteridine triphosphate + H2O -> Dihydroneopterin monophosphate + H+ + Diphosphate  (cytosol)
   Genes: CF000842.mRNA-p1 [CF000842_._mRNA-p1]

55. Dihydroneopterin monophosphate dephosphorylase, EC 3.6.1.-
   Dihydroneopterin monophosphate + H2O -> Dihydroneopterin + Phosphate  (cytosol)
   Genes: CF000842.mRNA-p1 [CF000842_._mRNA-p1] or CF003530.mRNA-p1 [CF003530_._mRNA-p1]

56. 2-Octaprenyl-6-methoxy-benzoquinol methylase, EC 2.1.1.201
   2-Octaprenyl-6-methoxy-1,4-benzoquinol + S-Adenosyl-L-methionine -> 2-Octaprenyl-3-methyl-6-methoxy- 1,4-benzoquinol + S-Adenosyl-L-homocysteine + H+  (cytosol)
   Genes: CF002841.mRNA-p1 [CF002841_._mRNA-p1]

57. Pyridoxine 5-phosphate phosphatase, EC 3.1.3.74
   H2O + Pyridoxine 5'-phosphate -> Phosphate + Pyridoxine  (cytosol)
   Genes: CF002234.mRNA-p1 [CF002234_._mRNA-p1] or CF003824.mRNA-p1 [CF003824_._mRNA-p1]

58. Pyridoxal 5-phosphate phosphatase, EC 3.1.3.74
   H2O + Pyridoxal 5'-phosphate -> Phosphate + Pyridoxal  (cytosol)
   Genes: CF002234.mRNA-p1 [CF002234_._mRNA-p1] or CF003824.mRNA-p1 [CF003824_._mRNA-p1]

59. O-succinylbenzoate-CoA ligase, EC 6.2.1.26
   ATP + CoA + O-Succinylbenzoate -> AMP + Diphosphate + O-Succinylbenzoyl-CoA  (cytosol)
   Genes: CF003219.mRNA-p1 [CF003219_._mRNA-p1]

60. Thiamine kinase, EC 2.7.1.89
   ATP + Thiamin -> ADP + H+ + Thiamin monophosphate  (cytosol)
   Genes: CF000047.mRNA-p1 [CF000047_._mRNA-p1]

61. S-adenosylmethione:2-demethylmenaquinone methyltransferase
   2-Demethylmenaquinone 8 + S-Adenosyl-L-methionine -> S-Adenosyl-L-homocysteine + H+ + Menaquinone 8  (cytosol)
   Genes: CF002841.mRNA-p1 [CF002841_._mRNA-p1]

62. SUF [2Fe-2S] Synthesis II
   ATP + FADH2 + 2 Fe2+ + H2O + SufBCD with bound [2Fe-2S] cluster + 2 SufSE with bound sulfur -> ADP + FAD + 7 H+ + Phosphate + SufBCD with two bound [2Fe-2S] clusters + 2 SufSE sulfur acceptor complex  (cytosol)
   Genes: CF004128.mRNA-p1 [CF004128_._mRNA-p1]

63. SUF Cysteine desulfuration
   L-Cysteine + SufSE sulfur acceptor complex -> L-Alanine + SufSE with bound sulfur  (cytosol)
   Genes: CF004128.mRNA-p1 [CF004128_._mRNA-p1]

64. SUF [2Fe-2S] regeneration
   [2Fe-1S] desulfurated iron-sulfur cluster + ATP + H2O + SufBCD scaffold complex + SufSE with bound sulfur -> ADP + 5 H+ + Phosphate + SufBCD with bound [2Fe-2S] cluster + SufSE sulfur acceptor complex  (cytosol)
   Genes: CF004128.mRNA-p1 [CF004128_._mRNA-p1]

65. SUF [2Fe-2S] Synthesis
   ATP + FADH2 + 2 Fe2+ + H2O + SufBCD scaffold complex + 2 SufSE with bound sulfur -> ADP + FAD + 7 H+ + Phosphate + SufBCD with bound [2Fe-2S] cluster + 2 SufSE sulfur acceptor complex  (cytosol)
   Genes: CF004128.mRNA-p1 [CF004128_._mRNA-p1]

Genes: CF001160.mRNA-p1, CF000414.mRNA-p1, CF002614.mRNA-p1, CF001699.mRNA-p1, CF001257.mRNA-p1, CF003391.mRNA-p1, CF003003.mRNA-p1, CF002633.mRNA-p1, CF003881.mRNA-p1, CF000009.mRNA-p1, CF001225.mRNA-p1, CF000709.mRNA-p1, CF001851.mRNA-p1, CF002178.mRNA-p1, CF000821.mRNA-p1, CF002038.mRNA-p1, CF001000.mRNA-p1, CF002221.mRNA-p1, CF004128.mRNA-p1, CF000667.mRNA-p1, CF000783.mRNA-p1, CF003567.mRNA-p1, CF003271.mRNA-p1, CF000842.mRNA-p1, CF003530.mRNA-p1, CF003650.mRNA-p1, CF002684.mRNA-p1, CF002895.mRNA-p1, CF000777.mRNA-p1, CF000920.mRNA-p1, CF004034.mRNA-p1, CF002465.mRNA-p1, CF000194.mRNA-p1, CF000844.mRNA-p1, CF002760.mRNA-p1, CF000131.mRNA-p1, CF003975.mRNA-p1, CF000078.mRNA-p1, CF000387.mRNA-p1, CF002841.mRNA-p1, CF003219.mRNA-p1, CF001387.mRNA-p1, CF001400.mRNA-p1, CF002234.mRNA-p1, CF003824.mRNA-p1, CF000047.mRNA-p1

Subsystem: Cofactor and Prosthetic Group Biosynthesis